Glyoxylate and dicarboxylate metabolism in an organism or community that the file does not name
Subsystem of SRR9220044.asm1 (Gibbons-Lab/2021_microbiome_course_data), a genome-scale metabolic model of an organism or community that the file does not name. It holds 6 reactions and 9 genes.
The model file names no subsystems; reactions are grouped by the subsystem or pathway that their identifiers have in BiGG, VMH, KEGG or MetaCyc, so a group may be only a fragment of its pathway.

1. 2-dehydro-3-deoxy-phosphogluconate aldolase, EC 4.1.3.16, 4.1.3.42
   4 Hydroxy 2 oxoglutarate ⇌ Glyoxylate + Pyruvate  (cytosol)
   Genes: k141_31_15 or (k141_69_26 and k141_69_33)
   Rhea 18169, 18170; KEGG R00470; MetaNetX MNXR97219

2. Glyoxylate oxidase
   Glyoxylate + H2O + NAD+ → 2 H+ + NADH + Oxalate  (cytosol)
   Genes: k141_140_13 or k141_151_20 or k141_163_24
   MetaNetX MNXR100304

3. Glyoxylate dehydrogenase, EC 1.2.3.5
   Glyoxylate + H2O + O2 → Hydrogen peroxide + H+ + Oxalate  (cytosol)
   Genes: k141_31_19
   Rhea 14837, 14838; KEGG R00466; MetaNetX MNXR100305

4. Serine-glyoxilate aminotransferase, EC 2.6.1.45
   Glyoxylate + L-Serine ⇌ Glycine + Hydroxypyruvate  (cytosol)
   Rhea 19125, 19126; KEGG R00588; MetaNetX MNXR104361

5. (3R)-3-Hydroxybutanoyl-CoA hydro-lyase, EC 4.2.1.55
   (R)-3-Hydroxybutyryl-CoA ⇌ Crotonoyl-CoA + H2O  (cytosol)
   Genes: k141_5_9
   MetaNetX MNXR94890

6. Tartronate semialdehyde reductase (NADP)
   2-Hydroxy-3-oxopropanoate + H+ + NADPH → (R)-Glycerate + NADP+  (cytosol)
   Genes: k141_141_50

Genes: k141_31_15, k141_69_26, k141_69_33, k141_140_13, k141_151_20, k141_163_24, k141_31_19, k141_5_9, k141_141_50